Geobacillus thermoglucosidasius genome-scale model (biosustain/p-thermo): Taurine and hypotaurine metabolism
Organism: an organism or community that the file does not name
4 reactions and 6 genes.

1. R00230 (54), EC 2.3.1.8
   Acetyl-CoA + Orthophosphoric acid ⇌ Acetyl phosphate + CoA-SH  (cytosol)
   Genes: Gthg04063

2. R00315 (88), EC 2.7.2.1, 2.7.2.15
   Ethanoic acid + tRNA(Glu) ⇌ Acetyl phosphate + ADP  (cytosol)
   Genes: Gthg03024

3. R00243 (59), EC 1.4.1.2, 1.4.1.3
   Glutamate + H2O + Nadide ⇌ Ammonia + Reduced nicotinamide adenine dinucleotide + Oxoglutaric acid + H+  (cytosol)
   Genes: Gthg04393 or Gthg02438

4. R00396 (116), EC 1.4.1.1
   Ammonia + Reduced nicotinamide adenine dinucleotide + Pyruvic acid + H+ ⇌ H2O + Nadide + L-Alanine  (cytosol)
   Genes: Gthg04038 or Gthg03163